Exchange/demand reaction in Leuconostoc mesenteroides subsp mesenteroides J18
Subsystem of AGORA2 Leuconostoc mesenteroides subsp mesenteroides J18, a genome-scale metabolic model of Leuconostoc mesenteroides subsp mesenteroides J18, version 2.01. It holds 152 reactions and 120 genes.
Reactions are grouped by the subsystem they have in other AGORA2 strains.

- ATP + Water -> ADP + proton + hydrogenphosphate in the cytoplasm. Demand for ATP, Cytosolic, no gene assigned.
- -> DNA replication in the cytoplasm. DNA replication, encoded by MI1_RS02750 and MI1_RS05760 and MI1_RS03740 and MI1_RS07155 and (MI1_RS00025 or WP_011679026.1) and (MI1_RS05655 or WP_014324842.1) and MI1_RS05800 and MI1_RS06880 and MI1_RS02565 and MI1_RS07265 and MI1_RS01295 and (MI1_RS08810 or WP_014325207.1) and (MI1_RS00005 or WP_014324116.1) and MI1_RS06115 and (MI1_RS03605 or WP_011679534.1 or WP_014324310.1) and MI1_RS06120 and (WP_014324118.1 or MI1_RS00030) and unknown genes and MI1_RS05795 and MI1_RS00010 and MI1_RS01320 and MI1_RS02740.
- -> Protein biosynthesis in the cytoplasm. Protein biosynthesis, encoded by MI1_RS00930 and unknown gene and MI1_RS00920 and MI1_RS01945 and MI1_RS00960 and MI1_RS01020 and MI1_RS05930 and MI1_RS00985 and MI1_RS00980 and (WP_014324991.1 or MI1_RS06875) and MI1_RS08805 and MI1_RS08795 and MI1_RS06100 and MI1_RS02155 and MI1_RS07240 and MI1_RS06740 and MI1_RS05825 and MI1_RS01025 and MI1_RS00925 and MI1_RS01080 and MI1_RS00955 and MI1_RS00740 and MI1_RS00935 and MI1_RS00975 and MI1_RS07235 and MI1_RS01265 and MI1_RS02150 and MI1_RS01040 and MI1_RS05445 and MI1_RS01525 and MI1_RS00910 and MI1_RS05850 and MI1_RS00945 and MI1_RS01415 and MI1_RS08225 and MI1_RS06515 and MI1_RS05525 and MI1_RS01270 and MI1_RS06105 and MI1_RS01260 and MI1_RS02935 and MI1_RS01085 and MI1_RS00745 and MI1_RS01030 and (MI1_RS01925 or WP_014324300.1) and MI1_RS09280 and MI1_RS09175 and MI1_RS03070 and MI1_RS00915 and MI1_RS05415 and MI1_RS00965 and MI1_RS07230 and MI1_RS00950 and MI1_RS05855 and MI1_RS00970 and MI1_RS03195 and MI1_RS01000 and MI1_RS00865 and MI1_RS05935 and MI1_RS06535 and MI1_RS00845 and MI1_RS06835 and MI1_RS06510 and MI1_RS00870 and MI1_RS08175 and MI1_RS08815 and MI1_RS05420 and MI1_RS00905 and MI1_RS06205 and MI1_RS00995 and MI1_RS02165 and MI1_RS00990 and MI1_RS07225 and MI1_RS02690 and MI1_RS07245 and MI1_RS06730 and MI1_RS00940.
- -> RNA transcription in the cytoplasm. RNA transcription, encoded by (WP_042251683.1 or MI1_RS05650) and MI1_RS01035 and MI1_RS07160 and (MI1_RS08090 or MI1_RS04810) and MI1_RS03650 and MI1_RS08715 and MI1_RS06695 and unknown genes and MI1_RS06090 and (MI1_RS09275 or WP_010280488.1) and MI1_RS08710 and MI1_RS08085.
Boundary reactions, cytoplasm, leaves the system: 4-Hydroxy-benzyl alcohol; 5-deoxyribose; 5-Methylthio-D-ribose; S-Adenosyl-4-methylthio-2-oxobutanoate; Hydroquinone; Sodium; Biotin; teichuronic acid (GlcA + GalNac, 45 repeating unit); [ThiS protein].
Boundary reactions, cytoplasm, both ways: 4,5-dihydroxy-2,3-pentanedione; Produced biomass; Peptidoglycan polymer (n-1 subunits); Thiocarboxy-[ThiS protein].
Boundary reactions, extracellular, both ways: 4-Amino-5-hydroxymethyl-2-methylpyrimidine; chenodeoxycholate; Acetate; Acetaldehyde; N-acetyl-D-glucosamine; Adenine; D-alanine; L-alanine; L-alanyl-L-aspartate; L-alanyl-L-glutamine; L-alanyl-L-glutamate; L-alanylglycine; L-alanyl-L-histidine; L-alanyl-L-leucine; L-alanyl-L-threonine; L-arabinose; Arbutin; L-arginine; Arsenobetaine; Biotin; benzoate; Benzamide; calcium(2+); Cadmium; cellobiose; L-cysteinylglycine; Cholate; Citrate; Chloride; Carbon dioxide; Co2+; crotonobetaine; Cu2+; L-cysteine; deoxycholic acid; Dextrin; Gemcitabine; 2,2-Difluorodeoxyuridine; glycochenodeoxycholate; Diacetyl; Ethanol; Fe2+; Fe3+; Folate; Formate; D-Fructose; D-Galactose; galactitol; D-Glucosamine; gamma-butyrobetaine; glycocholate; D-glucose; D-gluconate; L-glutamine; L-glutamate; Glycine; Glycyl-L-asparagine; Glycyl-L-aspartate; glycine betaine; Glycerol; Gly-Cys; Glycyl-L-glutamine; Glycyl-L-glutamate; Glycylleucine; Glycyl-L-methionine; Glycylphenylalanine; Glycylproline; Glycyl-L-tyrosine; proton; Water; Hg2+; L-histidine; Hypoxanthine; L-isoleucine; myo-inositol; Inosine; potassium; D-lactate; Lactulose; L-leucine; L-lysine; Maltose; D-Mannose; mannotriose (beta-1,4); methanol; D-Methionine; L-methionine; L-methionyl-L-alanine; L-methionine-R-sulfoxide; L-Methionine Sulfoxide; magnesium; Mn2+; D-Mannitol; Sodium; Nicotinate; Nicotinamide; Ammonium; NMN; O2; Ornithine; Lead; L-phenylalanine; Protoheme; hydrogenphosphate; Pimelate; (R)-Pantothenate; L-proline; Putrescine; Pyridoxamine; Pyridoxal; Pyridoxine; Ubiquinone-8; Riboflavin; Salicin; D-glucitol; D-serine; L-serine; sulfate; Spermidine; Stachyose; Succinate; Sucrose; Taurine; taurocholate; taurochenodeoxycholate; Taurodeoxycholic acid; Thiamin; L-threonine; Trehalose; L-tryptophan; uracil; L-valine; Xanthine; aldehydo-D-xylose; Zinc.

Genes: MI1_RS02750, MI1_RS05760, MI1_RS03740, MI1_RS07155, MI1_RS00025, WP_011679026.1, MI1_RS05655, WP_014324842.1, MI1_RS05800, MI1_RS06880, MI1_RS02565, MI1_RS07265, MI1_RS01295, MI1_RS08810, WP_014325207.1, MI1_RS00005, WP_014324116.1, MI1_RS06115, MI1_RS03605, WP_011679534.1, WP_014324310.1, MI1_RS06120, WP_014324118.1, MI1_RS00030, MI1_RS05795, MI1_RS00010, MI1_RS01320, MI1_RS02740, MI1_RS00930, MI1_RS00920, MI1_RS01945, MI1_RS00960, MI1_RS01020, MI1_RS05930, MI1_RS00985, MI1_RS00980, WP_014324991.1, MI1_RS06875, MI1_RS08805, MI1_RS08795, MI1_RS06100, MI1_RS02155, MI1_RS07240, MI1_RS06740, MI1_RS05825, MI1_RS01025, MI1_RS00925, MI1_RS01080, MI1_RS00955, MI1_RS00740, MI1_RS00935, MI1_RS00975, MI1_RS07235, MI1_RS01265, MI1_RS02150, MI1_RS01040, MI1_RS05445, MI1_RS01525, MI1_RS00910, MI1_RS05850, MI1_RS00945, MI1_RS01415, MI1_RS08225, MI1_RS06515, MI1_RS05525, MI1_RS01270, MI1_RS06105, MI1_RS01260, MI1_RS02935, MI1_RS01085, MI1_RS00745, MI1_RS01030, MI1_RS01925, WP_014324300.1, MI1_RS09280, MI1_RS09175, MI1_RS03070, MI1_RS00915, MI1_RS05415, MI1_RS00965, MI1_RS07230, MI1_RS00950, MI1_RS05855, MI1_RS00970, MI1_RS03195, MI1_RS01000, MI1_RS00865, MI1_RS05935, MI1_RS06535, MI1_RS00845, MI1_RS06835, MI1_RS06510, MI1_RS00870, MI1_RS08175, MI1_RS08815, MI1_RS05420, MI1_RS00905, MI1_RS06205, MI1_RS00995, MI1_RS02165, MI1_RS00990, MI1_RS07225, MI1_RS02690, MI1_RS07245, MI1_RS06730, MI1_RS00940, WP_042251683.1, MI1_RS05650, MI1_RS01035, MI1_RS07160, MI1_RS08090, MI1_RS04810, MI1_RS03650, MI1_RS08715, MI1_RS06695, MI1_RS06090, MI1_RS09275, WP_010280488.1, MI1_RS08710, MI1_RS08085